A KEGG organism pathway
Organism: Salmonella enterica subsp. enterica serovar Thompson (Prokaryotes > Bacteria > Enterobacteria > Salmonella)
Genes are placed on KEGG's reference pathway by orthology. The organism may not use every step.

Reaction sequence 1:
Step 1: 3,4-Dihydroxyphenylacetate => 2-Hydroxy-5-carboxymethylmuconate semialdehyde. 3,4-Dihydroxyphenylacetate + Oxygen <=> 2-Hydroxy-5-carboxymethylmuconate semialdehyde (R03303, EC 1.13.11.15). Catalysed by 3,4-dihydroxyphenylacetate 2,3-dioxygenase: IA1_05430.
Step 2: 2-Hydroxy-5-carboxymethylmuconate semialdehyde => 5-Carboxymethyl-2-hydroxymuconate. 2-Hydroxy-5-carboxymethylmuconate semialdehyde + NAD+ + H2O <=> 5-Carboxymethyl-2-hydroxymuconate + NADH + H+ (R04418, EC 1.2.1.60). Catalysed by 5-carboxymethyl-2-hydroxymuconic-semialdehyde dehydrogenase: IA1_05425.
Step 3: 5-Carboxymethyl-2-hydroxymuconate <=> 5-Carboxy-2-oxohept-3-enedioate (R04379, EC 5.3.3.10). Catalysed by 5-carboxymethyl-2-hydroxymuconate isomerase: IA1_05435.
Step 4: 5-Carboxy-2-oxohept-3-enedioate => 2-Hydroxyhepta-2,4-dienedioate. 5-Carboxy-2-oxohept-3-enedioate <=> 2-Hydroxyhepta-2,4-dienedioate + CO2 (R04380, EC 4.1.1.68). Catalysed by 5-oxopent-3-ene-1,2,5-tricarboxylate decarboxylase / 2-hydroxyhepta-2,4-diene-1,7-dioate isomerase: IA1_05420.
Step 5: 2-Hydroxyhepta-2,4-dienedioate => 2-Oxohept-3-enedioate. 2-Oxohept-3-enedioate <=> 2-Hydroxyhepta-2,4-dienedioate (R04134, EC 5.3.3.-). Catalysed by 5-oxopent-3-ene-1,2,5-tricarboxylate decarboxylase / 2-hydroxyhepta-2,4-diene-1,7-dioate isomerase: IA1_05420.

Further reactions:
- Acetaldehyde => Acetyl-CoA. Acetaldehyde + CoA + NAD+ <=> Acetyl-CoA + NADH + H+ (R00228, EC 1.2.1.10). Catalysed by acetaldehyde dehydrogenase / alcohol dehydrogenase: IA1_08680.
- Phenol => 4-Hydroxybenzoate. 4-Hydroxybenzoate <=> Phenol + CO2 (R01238, EC 4.1.1.61). Catalysed by vanillate/4-hydroxybenzoate decarboxylase subunit C: IA1_14000; flavin prenyltransferase: IA1_11750, IA1_13995; vanillate/4-hydroxybenzoate decarboxylase subunit D: IA1_14005.
- 4-Hydroxyphenylacetate => 3,4-Dihydroxyphenylacetate. 4-Hydroxyphenylacetate + Oxygen + NADH + H+ <=> 3,4-Dihydroxyphenylacetate + NAD+ + H2O (R02698, EC 1.14.14.9). Catalysed by 4-hydroxyphenylacetate 3-monooxygenase: IA1_05410; flavin reductase (NADH): hpaC (IA1_05405).
- 1-Hydroxymethylnaphthalene => 1-Naphthaldehyde. 1-Hydroxymethylnaphthalene + NAD+ <=> 1-Naphthaldehyde + NADH + H+ (R06917, EC 1.1.1.1). Catalysed by alcohol dehydrogenase: IA1_19670; S-(hydroxymethyl)glutathione dehydrogenase / alcohol dehydrogenase: IA1_08060; acetaldehyde dehydrogenase / alcohol dehydrogenase: IA1_08680; alcohol dehydrogenase, propanol-preferring: adhP (IA1_07755).
- (2-Naphthyl)methanol => 2-Naphthaldehyde. (2-Naphthyl)methanol + NAD+ <=> 2-Naphthaldehyde + NADH + H+ (R06927, EC 1.1.1.1). Catalysed by alcohol dehydrogenase: IA1_19670; S-(hydroxymethyl)glutathione dehydrogenase / alcohol dehydrogenase: IA1_08060; acetaldehyde dehydrogenase / alcohol dehydrogenase: IA1_08680; alcohol dehydrogenase, propanol-preferring: adhP.

Name of this pathway: Degradation of aromatic compounds - Salmonella enterica subsp. enterica serovar Thompson
KEGG pathway sene01220
Class: Pathway map

Modules complete in this genome:
- Homoprotocatechuate degradation, homoprotocatechuate => 2-oxohept-3-enedioate (M00533)
